One subsystem of 871325.0 (lanl/friendlyNets), a genome-scale metabolic model of Bacteroides faecichinchillae: 3 reactions and 3 genes.
The model file names no subsystems; reactions are grouped by the subsystem or pathway that their identifiers have in BiGG, VMH, KEGG or MetaCyc, so a group may be only a fragment of its pathway.

1. UDP-N-acetylmuramate:L-alanine ligase (ADP-forming), EC 6.3.2.8
   UDP-MurNAc + ATP + L-Alanine => UDP-N-acetylmuramoyl-L-alanine + ADP + Phosphate + H+  (cytosol)
   Genes: SHF21449.1

2. UDP-N-acetylmuramoyl-L-alanine:D-glutamate ligase(ADP-forming), EC 6.3.2.9
   D-Glutamate + ATP + UDP-N-acetylmuramoyl-L-alanine => ADP + Phosphate + H+ + UDP-N-acetylmuramoyl-L-alanyl-D-glutamate  (cytosol)
   Genes: SHF21526.1

3. glutamate racemase, EC 5.1.1.3
   L-Glutamate <=> D-Glutamate  (cytosol)
   Genes: SHE55273.1

Subsystem: D-Glutamine and D-glutamate metabolism